Pyrimidine metabolism (De novo) in Acinetobacter baumannii strain 470.1575
Subsystem of iCN718 strain model 470.1575, a genome-scale metabolic model of Acinetobacter baumannii strain 470.1575. It holds 8 reactions and 7 genes.

1. Aspartate carbamoyltransferase (ASPCT), EC 2.1.3.2
   L-Aspartate + Carbamoyl phosphate <=> N-Carbamoyl-L-aspartate + H+ + Phosphate  (cytosol)
   Genes: ABAYE2578

2. DHR_1
   N-Carbamoyl-L-aspartate <=> (S)-Dihydroorotate + H2O + H+  (cytosol)
   Genes: ABAYE0128

3. Dihydoorotic acid dehydrogenase (quinone8) (DHORD2)
   (S)-Dihydroorotate + Ubiquinone-8 => Orotate C5H3N2O4 + Ubiquinol-8  (cytosol)
   Genes: ABAYE1278

4. Orotate phosphoribosyltransferase (ORPT), EC 2.4.2.10
   Orotidine 5'-phosphate + Diphosphate <=> Orotate C5H3N2O4 + 5-Phospho-alpha-D-ribose 1-diphosphate  (cytosol)
   Genes: ABAYE0144

5. Dihydroorotic acid (menaquinone-8) (DHORD5)
   (S)-Dihydroorotate + Menaquinone 8 => Menaquinol 8 + Orotate C5H3N2O4  (cytosol)
   Genes: ABAYE1278

6. Orotidine-5'-phosphate decarboxylase (OMPDC), EC 4.1.1.23
   H+ + Orotidine 5'-phosphate => CO2 + UMP C9H11N2O9P  (cytosol)
   Genes: ABAYE2058

7. Nucleoside-diphosphate kinase (ATP:UDP) (NDPK2), EC 2.7.4.6
   ATP C10H12N5O13P3 + UDP C9H11N2O12P2 <=> ADP C10H12N5O10P2 + UTP C9H11N2O15P3  (cytosol)
   Genes: ABAYE3267

8. CTP synthase  NH3 (CTPS1), EC 6.3.4.2
   ATP C10H12N5O13P3 + Ammonium + UTP C9H11N2O15P3 => ADP C10H12N5O10P2 + CTP C9H12N3O14P3 + 2 H+ + Phosphate  (cytosol)
   Genes: pyrG